Pathway: Fatty acid biosynthesis - Salinarchaeum sp. IM2453
KEGG pathway saim00061
Organism: Salinarchaeum sp. IM2453 (Prokaryotes > Archaea > Methanobacteriota > Salinarchaeum)
Genes are placed on KEGG's reference pathway by orthology. The organism may not use every step.
Class: Metabolism > Lipid metabolism

Reactions
Acetoacetyl-[acp] <=> (3R)-3-Hydroxybutanoyl-[acyl-carrier protein]. (3R)-3-Hydroxybutanoyl-[acyl-carrier protein] + NADP+ <=> Acetoacetyl-[acp] + NADPH + H+ (R04533, EC 1.1.1.100). Catalysed by 3-oxoacyl-[acyl-carrier protein] reductase: K0C01_11335.
3-Oxohexanoyl-[acp] <=> (3R)-3-Hydroxyhexanoyl-[acyl-carrier protein]. (3R)-3-Hydroxyhexanoyl-[acyl-carrier protein] + NADP+ <=> 3-Oxohexanoyl-[acp] + NADPH + H+ (R04953, EC 1.1.1.100). Catalysed by 3-oxoacyl-[acyl-carrier protein] reductase: K0C01_11335.
3-Oxooctanoyl-[acp] <=> (3R)-3-Hydroxyoctanoyl-[acyl-carrier protein]. (3R)-3-Hydroxyoctanoyl-[acyl-carrier protein] + NADP+ <=> 3-Oxooctanoyl-[acp] + NADPH + H+ (R04536, EC 1.1.1.100). Catalysed by 3-oxoacyl-[acyl-carrier protein] reductase: K0C01_11335.
3-Oxodecanoyl-[acp] <=> (3R)-3-Hydroxydecanoyl-[acyl-carrier protein]. (3R)-3-Hydroxydecanoyl-[acyl-carrier protein] + NADP+ <=> 3-Oxodecanoyl-[acp] + NADPH (R04534, EC 1.1.1.100). Catalysed by 3-oxoacyl-[acyl-carrier protein] reductase: K0C01_11335.
3-Oxododecanoyl-[acp] <=> (3R)-3-Hydroxydodecanoyl-[acyl-carrier protein]. (3R)-3-Hydroxydodecanoyl-[acyl-carrier protein] + NADP+ <=> 3-Oxododecanoyl-[acp] + NADPH + H+ (R04964, EC 1.1.1.100). Catalysed by 3-oxoacyl-[acyl-carrier protein] reductase: K0C01_11335.
3-Oxotetradecanoyl-[acp] <=> (3R)-3-Hydroxytetradecanoyl-[acyl-carrier protein]. (3R)-3-Hydroxytetradecanoyl-[acyl-carrier protein] + NADP+ <=> 3-Oxotetradecanoyl-[acp] + NADPH + H+ (R04566, EC 1.1.1.100). Catalysed by 3-oxoacyl-[acyl-carrier protein] reductase: K0C01_11335.
3-Oxohexadecanoyl-[acp] <=> (3R)-3-Hydroxypalmitoyl-[acyl-carrier protein]. (3R)-3-Hydroxypalmitoyl-[acyl-carrier protein] + NADP+ <=> 3-Oxohexadecanoyl-[acp] + NADPH + H+ (R04543, EC 1.1.1.100). Catalysed by 3-oxoacyl-[acyl-carrier protein] reductase: K0C01_11335.
Acetyl-CoA <=> Malonyl-CoA. ATP + Acetyl-CoA + HCO3- <=> ADP + Orthophosphate + Malonyl-CoA (R00742, EC 6.4.1.2). Catalysed by acetyl-CoA/propionyl-CoA/long-chain acyl-CoA carboxylase, biotin carboxylase, biotin carboxyl carrier protein: K0C01_01565, K0C01_10930.
Hexadecanoic acid => Palmitoyl-CoA. ATP + Hexadecanoic acid + CoA <=> AMP + Palmitoyl-CoA + Diphosphate (R01280, EC 6.2.1.3). Catalysed by long-chain-fatty-acid---CoA ligase: K0C01_09400, K0C01_10875.
3-Oxoacyl-[acyl-carrier protein] <=> (3R)-3-Hydroxyacyl-[acyl-carrier protein]. (3R)-3-Hydroxyacyl-[acyl-carrier protein] + NADP+ <=> 3-Oxoacyl-[acyl-carrier protein] + NADPH + H+ (R02767, EC 1.1.1.100). Catalysed by 3-oxoacyl-[acyl-carrier protein] reductase: K0C01_11335.
3-Oxostearoyl-[acp] <=> (3R)-3-Hydroxyoctadecanoyl-[acyl-carrier protein]. 3-Oxostearoyl-[acp] + NADPH + H+ <=> (3R)-3-Hydroxyoctadecanoyl-[acyl-carrier protein] + NADP+ (R07763, EC 1.1.1.100). Catalysed by 3-oxoacyl-[acyl-carrier protein] reductase: K0C01_11335.
Long-chain fatty acid => Long-chain acyl-CoA. ATP + Long-chain fatty acid + CoA <=> AMP + Diphosphate + Long-chain acyl-CoA (R00390, EC 6.2.1.3). Catalysed by long-chain-fatty-acid---CoA ligase: K0C01_09400, K0C01_10875.

Modules complete in this genome
beta-Oxidation, acyl-CoA synthesis (M00086)
